Vitamin B6 metabolism in Yarrowia lipolytica CLIB122
Subsystem of blankName (SysBioChalmers/Yarrowia_Multifactor), a genome-scale metabolic model of Yarrowia lipolytica CLIB122. It holds 7 reactions and 3 genes.

- ATP + pyridoxine + 0.0771562 prot_Q6CHH8 -> H+_p+1 + ADP + pyridoxine 5'-phosphate in the cytoplasm. pyridoxine kinase, encoded by YALI0A08668g.
- oxygen + pyridoxine 5'-phosphate + 7.2622 prot_Q6C946 -> hydrogen peroxide + pyridoxal 5'-phosphate in the cytoplasm. pyridoxine 5'-phosphate oxidase, encoded by YALI0D14322g.
- hydrogen peroxide + pyridoxal 5'-phosphate + 0.230278 prot_Q6C946 -> oxygen + pyridoxine 5'-phosphate in the cytoplasm. pyridoxine 5'-phosphate oxidase (reversible), encoded by YALI0D14322g.
- 4-(phosphonooxy)-L-threonine + H2O + 20.9355 prot_Q6C0N3 -> 4-hydroxy-L-threonine + phosphate in the cytoplasm. 4-hydroxy-L-threonine synthase, encoded by YALI0F23221g.
- oxygen + H2O + pyridoxamine 5'-phosphate + 52.6258 prot_Q6C946 -> hydrogen peroxide + ammonium + pyridoxal 5'-phosphate in the cytoplasm. pyridoxamine 5'-phosphate oxidase, encoded by YALI0D14322g.
- oxygen + pyridoxine + 0.960631 prot_Q6C946 -> hydrogen peroxide + pyridoxal in the cytoplasm. pyridoxine oxidase, encoded by YALI0D14322g.
- 0.5 oxygen + 2 H2O + ammonium + pyridoxal + 0.30879 prot_Q6C946 -> 2 hydrogen peroxide + pyridoxamine in the cytoplasm. pyridoxal oxidase, encoded by YALI0D14322g.

Genes: YALI0A08668g, YALI0F23221g, YALI0D14322g